Amino sugar and nucleotide sugar metabolism - Vibrio cholerae O1 El Tor N16961
KEGG pathway vch00520
Organism: Vibrio cholerae O1 El Tor N16961 (Prokaryotes > Bacteria > other Gammaproteobacteria > Vibrio)
The steps and any description are KEGG's general ones. This genome's genes are matched to them by orthology.
Class: Metabolism > Glycan biosynthesis and metabolism

UDP-MurNAc biosynthesis, Fru-6P => UDP-MurNAc (module M00995, complete in this genome):
1) D-Fructose 6-phosphate => D-Glucosamine 6-phosphate. L-Glutamine + D-Fructose 6-phosphate <=> L-Glutamate + D-Glucosamine 6-phosphate (R00768, EC 2.6.1.16). Catalysed by glutamine---fructose-6-phosphate transaminase (isomerizing): VC_0487.
2) D-Glucosamine 6-phosphate <=> alpha-D-Glucosamine 1-phosphate. alpha-D-Glucosamine 1-phosphate <=> D-Glucosamine 6-phosphate (R02060, EC 5.4.2.10). Catalysed by phosphoglucosamine mutase: VC_0639.
3) alpha-D-Glucosamine 1-phosphate => N-Acetyl-alpha-D-glucosamine 1-phosphate. Acetyl-CoA + alpha-D-Glucosamine 1-phosphate <=> CoA + N-Acetyl-alpha-D-glucosamine 1-phosphate (R05332, EC 2.3.1.157). Catalysed by bifunctional UDP-N-acetylglucosamine pyrophosphorylase / glucosamine-1-phosphate N-acetyltransferase: VC_2762.
4) N-Acetyl-alpha-D-glucosamine 1-phosphate => UDP-N-acetyl-alpha-D-glucosamine. UTP + N-Acetyl-alpha-D-glucosamine 1-phosphate <=> Diphosphate + UDP-N-acetyl-alpha-D-glucosamine (R00416, EC 2.7.7.23). Catalysed by bifunctional UDP-N-acetylglucosamine pyrophosphorylase / glucosamine-1-phosphate N-acetyltransferase: VC_2762.
5) UDP-N-acetyl-alpha-D-glucosamine => UDP-N-acetyl-3-(1-carboxyvinyl)-D-glucosamine. Phosphoenolpyruvate + UDP-N-acetyl-alpha-D-glucosamine <=> UDP-N-acetyl-3-(1-carboxyvinyl)-D-glucosamine + Orthophosphate (R00660, EC 2.5.1.7). Catalysed by UDP-N-acetylglucosamine 1-carboxyvinyltransferase: VC_2514.
6) UDP-N-acetyl-3-(1-carboxyvinyl)-D-glucosamine => UDP-N-acetylmuramate. UDP-N-acetylmuramate + NAD+ <=> UDP-N-acetyl-3-(1-carboxyvinyl)-D-glucosamine + NADH + H+ (R03191, EC 1.3.1.98). Catalysed by UDP-N-acetylmuramate dehydrogenase: VC_0318. Alternatively: UDP-N-acetylmuramate + NADP+ <=> UDP-N-acetyl-3-(1-carboxyvinyl)-D-glucosamine + NADPH + H+ (R03192, EC 1.3.1.98). Catalysed by UDP-N-acetylmuramate dehydrogenase: VC_0318.

GDP-D-Rha4N biosynthesis, Fru-6P => GDP-D-Rha4N (module M01006, complete in this genome):
1) D-Fructose 6-phosphate <=> D-Mannose 6-phosphate. D-Mannose 6-phosphate <=> D-Fructose 6-phosphate (R00772, EC 5.3.1.8). Catalysed by mannose-6-phosphate isomerase: VC_0269, VC_1827; mannose-1-phosphate guanylyltransferase / mannose-6-phosphate isomerase: VC_0241.
2) D-Mannose 6-phosphate <=> D-Mannose 1-phosphate (R01818, EC 5.4.2.8). Catalysed by phosphomannomutase: VC_0242, VC_A1041.
3) D-Mannose 1-phosphate <=> GDP-mannose. GTP + D-Mannose 1-phosphate <=> Diphosphate + GDP-mannose (R00885, EC 2.7.7.13). Catalysed by mannose-1-phosphate guanylyltransferase: VC_0241.
4) GDP-mannose => GDP-4-dehydro-6-deoxy-D-mannose. GDP-mannose <=> GDP-4-dehydro-6-deoxy-D-mannose + H2O (R00888, EC 4.2.1.47). Catalysed by GDPmannose 4,6-dehydratase: VC_0243.
5) GDP-4-dehydro-6-deoxy-D-mannose => GDP-4-amino-4,6-dideoxy-alpha-D-mannose. GDP-4-amino-4,6-dideoxy-alpha-D-mannose + 2-Oxoglutarate <=> GDP-4-dehydro-6-deoxy-D-mannose + L-Glutamate (R10460, EC 2.6.1.102). Catalysed by perosamine synthetase: VC_0244.

UDP-Gal biosynthesis, Gal => UDP-Gal (module M00554, complete in this genome):
1) alpha-D-Galactose => alpha-D-Galactose 1-phosphate. ATP + alpha-D-Galactose <=> ADP + alpha-D-Galactose 1-phosphate (R01092, EC 2.7.1.6). Catalysed by galactokinase: VC_1595.
2) alpha-D-Galactose 1-phosphate <=> UDP-alpha-D-galactose. UDP-glucose + alpha-D-Galactose 1-phosphate <=> D-Glucose 1-phosphate + UDP-alpha-D-galactose (R00955, EC 2.7.7.12). Catalysed by UDPglucose--hexose-1-phosphate uridylyltransferase: VC_1596.

UDP-Glc biosynthesis, Glc => UDP-Glc (module M00549, partly present):
1) alpha-D-Glucose => alpha-D-Glucose 6-phosphate. Reaction R01786 or R02189. No gene is listed for this step.
2) alpha-D-Glucose 6-phosphate <=> D-Glucose 1-phosphate. D-Glucose 1-phosphate <=> alpha-D-Glucose 6-phosphate (R00959, EC 5.4.2.2). Catalysed by phosphoglucomutase: VC_2095.
3) D-Glucose 1-phosphate <=> UDP-glucose. UTP + D-Glucose 1-phosphate <=> Diphosphate + UDP-glucose (R00289, EC 2.7.7.9). Catalysed by UTP--glucose-1-phosphate uridylyltransferase: VC_0395.

Further reactions:
  1,6-Anhydro-N-acetyl-beta-muramate => N-Acetylmuramic acid 6-phosphate. ATP + 1,6-Anhydro-N-acetyl-beta-muramate + H2O <=> ADP + N-Acetylmuramic acid 6-phosphate (R12755, EC 2.7.1.170). Catalysed by anhydro-N-acetylmuramic acid kinase: VC_0691.
  UDP-glucose => UDP-glucuronate. UDP-glucose + H2O + 2 NAD+ <=> UDP-glucuronate + 2 NADH + 2 H+ (R00286, EC 1.1.1.22). Catalysed by UDPglucose 6-dehydrogenase: VC_A0780.
  N-Acetyl-D-glucosamine => N-Acetyl-D-glucosamine 6-phosphate. ATP + N-Acetyl-D-glucosamine <=> ADP + N-Acetyl-D-glucosamine 6-phosphate (R01201, EC 2.7.1.59). Catalysed by N-acetylglucosamine kinase: VC_1532.
  UDP-glucose <=> UDP-alpha-D-galactose (R00291, EC 5.1.3.2). Catalysed by UDP-glucose 4-epimerase: VC_A0774.
  D-Glucosamine 6-phosphate => D-Fructose 6-phosphate. D-Glucosamine 6-phosphate + H2O <=> D-Fructose 6-phosphate + Ammonia (R00765, EC 3.5.99.6). Catalysed by glucosamine-6-phosphate deaminase: VC_A1025.
  UDP-N-acetyl-alpha-D-glucosamine <=> UDP-N-acetyl-D-mannosamine (R00420, EC 5.1.3.14). Catalysed by UDP-N-acetylglucosamine 2-epimerase (non-hydrolysing): VC_0917.
  Chitin => N-Acetyl-D-glucosamine. Chitin + H2O <=> N-Acetyl-D-glucosamine + Chitin (R01206, EC 3.2.1.14). Catalysed by chitinase: VC_1952, VC_A0027.
  N-Acetyl-D-mannosamine => N-Acetyl-D-mannosamine 6-phosphate. ATP + N-Acetyl-D-mannosamine <=> ADP + N-Acetyl-D-mannosamine 6-phosphate (R02705, EC 2.7.1.60). Catalysed by N-acylmannosamine kinase: VC_1782.
  N-Acetyl-D-mannosamine 6-phosphate <=> N-Acetyl-D-glucosamine 6-phosphate. N-Acetyl-D-glucosamine 6-phosphate <=> N-Acetyl-D-mannosamine 6-phosphate (R02087, EC 5.1.3.9). Catalysed by N-acylglucosamine-6-phosphate 2-epimerase: VC_1781.
  N-Acetyl-D-glucosamine 6-phosphate => D-Glucosamine 6-phosphate. N-Acetyl-D-glucosamine 6-phosphate + H2O <=> D-Glucosamine 6-phosphate + Acetate (R02059, EC 3.5.1.25). Catalysed by N-acetylglucosamine-6-phosphate deacetylase: VC_0994, VC_1783.
  N-Acetyl-D-glucosamine => N-Acetyl-D-glucosamine 6-phosphate. Protein N(pi)-phospho-L-histidine + N-Acetyl-D-glucosamine <=> Protein histidine + N-Acetyl-D-glucosamine 6-phosphate (R05199, EC 2.7.1.193). Catalysed by sugar PTS system EIIA component: VC_0964; N-acetylglucosamine PTS system EIICBA or EIICB component: VC_0995.
  D-Glucosamine => D-Glucosamine 6-phosphate. ATP + D-Glucosamine <=> ADP + D-Glucosamine 6-phosphate (R01961, EC 2.7.1.8). Catalysed by glucosamine kinase: VC_0614.
  Chitin => Chitobiose. Chitin + H2O <=> Chitobiose + Chitin (R02334, EC 3.2.1.14). Catalysed by chitinase: VC_1952, VC_A0027.
  Chitobiose => N-Acetyl-D-glucosamine. Chitobiose + H2O <=> 2 N-Acetyl-D-glucosamine (R00022, EC 3.2.1.52). Catalysed by beta-N-acetylhexosaminidase: VC_0692; hexosaminidase: VC_0613, VC_2217.
  Chitobiose => N-Acetyl-D-glucosamine + N-Acetyl-alpha-D-glucosamine 1-phosphate. Chitobiose + Orthophosphate <=> N-Acetyl-D-glucosamine + N-Acetyl-alpha-D-glucosamine 1-phosphate (R09942, EC 2.4.1.280). Catalysed by N,N'-diacetylchitobiose phosphorylase: VC_0612.
  N-Acetylmuramic acid 6-phosphate <=> N-Acetyl-D-glucosamine 6-phosphate. (R)-Lactate + N-Acetyl-D-glucosamine 6-phosphate <=> N-Acetylmuramic acid 6-phosphate + H2O (R08555, EC 4.2.1.126). Catalysed by N-acetylmuramic acid 6-phosphate etherase: VC_0206, VC_0690.
  N-Acetylmuramate => N-Acetylmuramic acid 6-phosphate. N-Acetylmuramate + Protein N(pi)-phospho-L-histidine <=> N-Acetylmuramic acid 6-phosphate + Protein histidine (R08559, EC 2.7.1.192). Catalysed by sugar PTS system EIIA component: VC_0964; N-acetylmuramic acid PTS system EIICB component: VC_0207.
  alpha-D-Glucose 6-phosphate <=> beta-D-Fructose 6-phosphate (R02740, EC 5.3.1.9). Catalysed by glucose-6-phosphate isomerase: VC_0374.
  alpha-D-Glucose 6-phosphate <=> D-Fructose 6-phosphate (R13199, EC 5.3.1.9). Catalysed by glucose-6-phosphate isomerase: VC_0374.
  D-Glucose 1-phosphate <=> ADP-glucose. ATP + D-Glucose 1-phosphate <=> Diphosphate + ADP-glucose (R00948, EC 2.7.7.27). Catalysed by glucose-1-phosphate adenylyltransferase: VC_1727, VC_A0699.
  D-Fructose => D-Fructose 6-phosphate. ATP + D-Fructose <=> ADP + D-Fructose 6-phosphate (R00760, EC 2.7.1.4). Catalysed by fructokinase: VC_0270, VC_A0656.
  D-Glucose => alpha-D-Glucose 6-phosphate. Protein N(pi)-phospho-L-histidine + D-Glucose <=> Protein histidine + alpha-D-Glucose 6-phosphate (R02738, EC 2.7.1.199). Catalysed by sugar PTS system EIIA component: VC_0964; glucose PTS system EIICB or EIICBA component: VC_2013.

Other genes on the map:
  VC_1776: N-acetylneuraminate lyase, putative [K01639; EC 4.1.3.3]
  VC_0918: UDP-N-acetyl-D-mannosaminuronic acid dehydrogenase [K02472; EC 1.1.1.336]

Modules complete in this genome:
  UDP-Gal biosynthesis, Gal => UDP-Gal (M00554)
  UDP-GlcNAc biosynthesis, prokaryotes, Fru-6P => UDP-GlcNAc (M00909)
  UDP-MurNAc biosynthesis, Fru-6P => UDP-MurNAc (M00995)
  GDP-D-Rha4N biosynthesis, Fru-6P => GDP-D-Rha4N (M01006)
  GDP-Man biosynthesis, Fru-6P => GDP-Man (M01000)
